Nucleotide Metabolism in an organism or community that the file does not name
Subsystem of 638_or_mb1_mdr_rdr_dp_mb2_lib_bz_fix (JorgeAEP/JorgeEspejel_MasterThesis), a genome-scale metabolic model of an organism or community that the file does not name. It holds 7 reactions and 4 genes.
The model file names no subsystems; reactions are grouped by the subsystem or pathway that their identifiers have in BiGG, VMH, KEGG or MetaCyc, so a group may be only a fragment of its pathway.

1. Adenylate kinase (Inorganic triphosphate) (ADK2), EC 2.7.4.3
   AMP + Inorganic triphosphate <=> ADP + Diphosphate  (cytosol)
   Genes: PIEJJB_03030
   MetaNetX MNXR95451

2. ADPribose diphosphatase (ADPRDP_1)
   ADPribose + H2O => AMP + Alpha-D-Ribose 5-phosphate + 2 H+  (cytosol)
   Genes: PIEJJB_03756

3. CTP synthase  NH3 (CTPS1), EC 6.3.4.2
   ATP + Ammonium + UTP => ADP + CTP + 2 H+ + Phosphate  (cytosol)
   Genes: PIEJJB_00015
   Rhea 16597, 16598; KEGG R00571; MetaNetX MNXR96944

4. Deoxyribokinase (DRBK_1)
   ATP + Deoxyribose => 2-Deoxy-D-ribose 5-phosphate + ADP + H+  (cytosol)

5. 5-Methylcytosine aminohydrolase (MCSNAH), EC 3.5.4.1
   5-Methylcytosine + H2O + H+ => Ammonium + Thymine  (cytosol)
   Genes: PIEJJB_01767
   Rhea 30759, 30760; KEGG R01411; MetaNetX MNXR101425

6. Purine-nucleoside phosphorylase (Deoxyguanosine) (PUNP4_1)
   Deoxyguanosine + Phosphate <=> 2-Deoxy-D-ribose 1-phosphate + Guanine  (cytosol)

7. UTP uridine 5'-phosphotransferase (UDUPP)
   Uridine + UTP => UDP + UMP + H+  (cytosol)

Genes: PIEJJB_03030, PIEJJB_03756, PIEJJB_00015, PIEJJB_01767